1496.5996.PATRIC.KEGGprot.bhi (csbl/cdifficile_diet_interactions), a genome-scale metabolic model of an organism or community that the file does not name: subsystems with one or two reactions
The model file names no subsystems; reactions are grouped by the subsystem or pathway that their identifiers have in BiGG, VMH, KEGG or MetaCyc, so a group may be only a fragment of its pathway.
Gene identifiers with a prefix, such as cdf:CD630_23210, appear to be sequence matches in KEGG and can belong to other species.

Biosynthesis of ansamycins
- ribose-5-phosphate + Aminofructose 6-phosphate <-> Iminoerythrose 4-phosphate + Sedoheptulose7-phosphate in the cytosol. 1-deoxy-1-imino-D-erythrose 4-phosphate synthase (EC 2.2.1.1), encoded by cdf:CD630_23210 or cdf:CD630_34600 or rfa:A3L23_04943 or cdf:CD630_23220 or cdf:CD630_34590 or apv:Apar_0129.

Carbon fixation in photosynthetic organisms
- D-fructose-6-phosphate + Glyceraldehyde3-phosphate <-> D-Erythrose4-phosphate + D-Xylulose5-phosphate in the cytosol. Transketolase, Putative (EC 2.2.1.1), encoded by cdf:CD630_23210 or cdf:CD630_34600 or rfa:A3L23_04943 or cdf:CD630_23220 or cdf:CD630_34590 or apv:Apar_0129.
- Glycerone-phosphate + D-Erythrose4-phosphate <-> Sedoheptulose 1,7-bisphosphate in the cytosol. Sedoheptulose 1,7-Bisphosphate D-Glyceraldehyde-3-Phosphate-Lyase (EC 4.1.2.-, 4.1.2.13), encoded by cdc:CD196_2932 or cdc:CD196_0388.

Metabolism of xenobiotics by cytochrome P450
- Chloral hydrate + NADH + H+ <-> Trichloroethanol + H2O + NAD in the cytosol. Trichloroethanol:NAD+ oxidoreductase (EC 1.1.1.1), encoded by phy:AJ81_06075 or toc:Toce_0214.

Naphthalene degradation
- (2-Naphthyl)methanol + NAD <-> 2-Naphthaldehyde + NADH + H+ in the cytosol. Alcohol:Nad+ Oxidoreductase (EC 1.1.1.1), encoded by phy:AJ81_06075 or pdc:CDIF630_03250 or pdc:CDIF630_03291 or cdf:CD630_03340 or toc:Toce_0214.
- 1-Naphthalenemethanol + NAD <-> 1-Naphthaldehyde + NADH + H+ in the cytosol. 1-Hydroxymethylnaphthalene:Nad+ Oxidoreductase (EC 1.1.1.1), encoded by phy:AJ81_06075 or pdc:CDIF630_03250 or pdc:CDIF630_03291 or cdf:CD630_03340 or toc:Toce_0214.

Retinol metabolism
- Retinol + NAD <-> Retinal + NADH + H+ in the cytosol. Retinol Dehydrogenase (EC 1.1.1.1, 1.1.1.105), encoded by phy:AJ81_06075 or toc:Toce_0214.

Caprolactam degradation
- N-Cyclohexylformamide + H+ <-> Cyclohexyl isocyanide + H2O in the cytosol. N-cyclohexylformamide hydro-lyase (EC 4.2.1.103), encoded by mey:TM49_15320 or tgr:Tgr7_1680.
- 2-Oxepanone + H2O -> 6-Hydroxyhexanoate + H+ in the cytosol. epsilon-Caprolactone lactonohydrolase (EC 3.1.1.-, 3.1.1.17), encoded by kphy:AOZ06_24390 or lmoi:VV02_16325.

Inositol phosphate metabolism
- (+)-chiro-inositol + NAD <-> (2R,3R,4S,5S,6R)-2,3,4,5,6-pentahydroxycyclohexanone + NADH + H+ in the cytosol. D-Chiro-Inositol:Nad+ Oxidoreductase (EC 1.1.1.18, 1.1.1.369), encoded by str:Sterm_4008 or phy:AJ81_08215.
- scyllo-Inositol + NADP <-> NADPH + H+ + 2-Inosose in the cytosol. scyllo-inositol:NADP+ oxidoreductase (EC 1.1.1.-, 1.1.1.371), encoded by cdf:CD630_28550.

pyruvate fermentation to acetate and lactate I
- NAD + CoA + Pyruvate <-> NADH + CO2 + Acetyl-CoA in the cytosol. Pyruvate Dehydrogenase (EC 1.2.1.-, 1.2.1.M10, 1.2.4.1), encoded by lhf:JCM16775_0837 or lgo:JCM16774_1759 or cdf:CD630_00380 or cdf:CD630_07230 or cdc:CD196_0040.

dTDP-3-acetamido-alpha-D-fucose biosynthesis
- dTDP-4-oxo-6-deoxy-D-glucose <-> TDP-3-keto-6-deoxy--alphaD-galactose in the cytosol. Dtdp-4-Dehydro-6-Deoxy-Alpha-D-Glucopyranose:Dtdp-3-Dehydro-6-Deoxy-Alpha-D-Galactopyranose Isomerase (EC 5.3.2.3), encoded by ag:AAS55720.
- dTDP-3-amino-3,6-dideoxy-alpha-D-galactopyranose + 2-Oxoglutarate <-> TDP-3-keto-6-deoxy--alphaD-galactose + L-Glutamate in the cytosol. Dtdp-3-Amino-3,6-Dideoxy-Alpha-D-Galactopyranose:2-Oxoglutarate Aminotransferase (EC 2.6.1.90), encoded by ag:AAS55722.

glycerol degradation V
- Phosphoenolpyruvate + Glycerone -> Pyruvate + Glycerone-phosphate in the cytosol. Phosphoenolpyruvate:glycerone phosphotransferase (EC 2.7.1.121), encoded by alf:CFBP5473_16445 or mant:BHD05_11420 or aua:M673_19535.

Biosynthesis of vancomycin group antibiotics
- (S)-4-Hydroxymandelate + FMN <-> FMNH2 + 4-Hydroxybenzoylformate in the cytosol. rxn04482, encoded by pdc:CDIF630_02628 or pdc:CDIF630_01416.

vancomycin resistance I
- ATP + D-Alanine + D-Lactate <-> (2R)-2-(D-Alanyloxy)propanoic acid + ADP + Phosphate in the cytosol. D-Alanine:(R)-Lactate Ligase (Adp-Forming) (EC 6.1.2.1), encoded by efa:EF2294.

Carotenoid biosynthesis
- Lycopene -> gamma-Carotene in the cytosol. Lycopene Beta-Cyclase (EC 5.5.1.19), encoded by ava:Ava_4521.

Biosynthesis of 12-, 14- and 16-membered macrolides
- dTDP-L-mycarose + Demethyllactenocin <-> Demethylmacrocin + dTDP in the cytosol. Dtdp-L-Mycarose:Demethyllactenocin 4'-O-Alpha-Mycarosyltransferase (EC 2.4.1.-), encoded by ag:AAD41824.

trehalose degradation I (low osmolarity)
- H2O + Trehalose 6-phosphate <-> beta-D-Glucose + beta-D-Glucose 6-phosphate in the cytosol. R06113 (EC 3.2.1.122, 3.2.1.93), encoded by elp:P12B_c3817 or cdf:CD630_30910 or cdf:CD630_30600 or pdc:CDIF630_01494 or cdf:CD630_08640 or cdf:CD630_25090.

cyanate degradation
- H+ + H2CO3 <-> H2O + CO2 in the cytosol. Carbonic acid hydro-lyase (EC 4.2.1.1), encoded by aza:AZKH_0511 or cdf:CD630_22130.

Fatty acid elongation
- Acetyl-CoA + Butyryl-CoA <-> 3-Oxohexanoyl-CoA + CoA in the cytosol. Acetyl-Coa C-Acyltransferase, Putative / 3-Ketoacyl-Coa Thiolase, Putative (EC 2.3.1.16, 2.3.1.9), encoded by cdc:CD196_2517 or cdf:CD630_29700 or cdf:CD630_10590.
- H2O + Palmitoyl-CoA -> CoA + H+ + Palmitate in the cytosol. Palmitoyl-Coa Deacylase (EC 3.1.2.2, 3.1.2.22), encoded by rst:ATY39_10555 or hhy:Halhy_3688.

molybdenum cofactor biosynthesis
- Molybdopterin + ATP <-> 5'-O-{[({[(5aR,8R,9aR)-2-amino-4-oxo-6-sulfanyl-7-sulfido-3,5,5a,8,9a,10-hexahydro-4H-pyrano[3,2-g]pteridin-8-yl]methoxy}phosphinato)oxy]phosphinato}adenosine + PPi in the cytosol. ATP:molybdopterin adenylyltransferase (EC 2.7.7.75), encoded by psub:Pelsub_P1356 or pdc:CDIF630_01900.
- Molybdate + 5'-O-{[({[(5aR,8R,9aR)-2-amino-4-oxo-6-sulfanyl-7-sulfido-3,5,5a,8,9a,10-hexahydro-4H-pyrano[3,2-g]pteridin-8-yl]methoxy}phosphinato)oxy]phosphinato}adenosine + H+ <-> Mo-molybdopterin + H2O + AMP in the cytosol. Adenylyl-Molybdopterin:Molybdate Molybdate Transferase (Amp-Forming) (EC 2.10.1.1), encoded by dde:Dde_3228 or vsh:BSZ05_14525 or cdf:CD630_10810 or lxl:KDY119_02433 or iva:Isova_2221 or aai:AARI_04680.

nylon-6 oligomer degradation
- N-(6-Aminohexanoyl)-6-aminohexanoate + H2O <-> 2 Epsilcapramine in the cytosol. N-(6-Aminohexanoyl)-6-aminohexanoate amidohydrolase (EC 3.5.1.46), encoded by arr:ARUE_c40930.

Butirosin and neomycin biosynthesis
- NADPH + FMN + H+ <-> NADP + FMNH2 in the cytosol. FMN reductase (EC 1.5.1.-, 1.5.1.29, 1.5.1.38), encoded by shv:AAT16_09605 or bay:RBAM_004110 or bmur:ABE28_013650.
- NAD + FMNH2 <-> NADH + FMN + H+ in the cytosol. FMNH2:NAD+ oxidoreductase (EC 1.5.1.-, 1.5.1.29, 1.5.1.39), encoded by bay:RBAM_004110.

Xylene degradation
- 2-Hydroxy-5-methyl-cis,cis-muconic semialdehyde + H2O -> 2-Hydroxy-cis-hex-2,4-dienoate + Formate + H+ in the cytosol. 2-Hydroxy-5-methyl-cis,cis-muconic-semialdehyde formylhydrolase (EC 3.7.1.9), encoded by pnp:IJ22_48610.

superpathway of cytosolic glycolysis (plants), pyruvate dehydrogenase and TCA cycle
- NAD + CoA + 2-Oxoglutarate <-> NADH + CO2 + Succinyl-CoA in the cytosol. 2-Oxoglutarate dehydrogenase complex (EC 1.2.1.M9, 1.2.4.2, 1.8.1.4), encoded by cdf:CD630_07230 or cdc:CD196_0040.

Tropane, piperidine and pyridine alkaloid biosynthesis
- (E)-Cinnamoyl-CoA + PLCT <-> (R)-Phenyllactyl-CoA + H+ + (E)-Cinnamate in the cytosol. (E)-cinnamoyl-CoA:(R)-phenyllactate CoA-transferase (EC 2.8.3.17), encoded by piv:NCTC13079_00074 or cby:CLM_3725.

S-methyl-5'-thioadenosine degradation III
- H2O + H+ + 5-Methylthioadenosine <-> 5'-Deoxy-5'-methylthioinosine + NH3 in the cytosol. S-Methyl-5'-Thioadenosine Amidohydrolase (EC 3.5.4.31), encoded by cdf:CD630_27050 or cdf:CD630_20890 or cdf:CD630_20820 or abao:BEQ56_08585 or barc:AOA65_0527.

citrate lyase activation
- ATP + Dephospho-CoA <-> 2'-(5''-triphosphoribosyl)-3'-dephospho-CoA + Adenine in the cytosol. Atp:3'-Dephospho-Coa 5-Triphosphoribosyltransferase (EC 2.4.2.52, 2.7.8.25), encoded by auh:AWM75_07060.

N-Glycan biosynthesis
- Dolichyl phosphate + H+ + GDP-mannose <-> Dolichyl phosphate D-mannose + GDP in the cytosol. GDPmannose:dolichyl-phosphate O-beta-D-mannosyltransferase (EC 2.4.1.83), encoded by clg:Calag_0379 or hals:D7D81_14135.

Biosynthesis of siderophore group nonribosomal peptides
- Isochorismate + H2O <-> 2,3-Dihydroxy-2,3-dihydrobenzoate + Pyruvate in the cytosol. Isochorismate pyruvate-hydrolase (EC 3.3.2.1), encoded by thp:BG95_01290.
- Isochorismate -> SALC + Pyruvate in the cytosol. Isochorismate Pyruvate-Lyase (Salicylate-Forming) (EC 4.2.99.21), encoded by csb:CLSA_c16880.

superpathway of (Kdo)2-lipid A biosynthesis
- D-Ribulose5-phosphate <-> D-Arabinose5-phosphate in the cytosol. D-Arabinose-5-Phosphate Aldose-Ketose-Isomerase (EC 5.3.1.13), encoded by pdc:CDIF630_03312 or pdc:CDIF630_03951 or ncb:C0V82_16690.

Geraniol degradation
- 3-Hydroxy-3-(4-methylpent-3-en-1-yl)glutaryl-CoA <-> 7-Methyl-3-oxo-6-octenoyl-CoA + Acetate in the cytosol. 3-Hydroxy-3-(4-Methylpent-3-En-1-Yl)Glutaryl-Coa Acetate-Lyase (7-Methyl-3-Oxooct-6-Enoyl-Coa-Forming) (EC 4.1.3.26, 4.1.3.4), encoded by cdc:CD196_0747.

Arachidonic acid metabolism
- 15(S)-HPETE + 2 GSH -> 15(S)-HETE + H2O + Oxidized glutathione in the cytosol. Glutathione: 15-HPETE oxidoreductase (EC 1.11.1.9), encoded by hyh:D3Y59_01250.
- 5(S)-HPETE + 2 GSH -> 5-HETE + H2O + Oxidized glutathione in the cytosol. Glutathione: 5-HPETE oxidoreductase (EC 1.11.1.9), encoded by hyh:D3Y59_01250.

C5-Branched dibasic acid metabolism
- S-Citramalate + Succinyl-CoA <-> L-Citramalyl-CoA + Succinate in the cytosol. Succinyl-CoA:citramalate CoA-transferase (EC 2.8.3.7), encoded by cau:Caur_0178.

Carbon fixation pathways in prokaryotes
- Succinyl-CoA + L-Malate <-> Malyl-CoA + Succinate in the cytosol. Succinyl-Coa:Malate Coa-Transferase (EC 2.8.3.-, 2.8.3.22), encoded by cau:Caur_0178.
- Corrinoid + H+ + 5-Methyltetrahydrofolate <-> Methylcorrinoid + Tetrahydrofolate in the cytosol. 5-Methyltetrahydrofolate:Corrinoid Co-Methyltransferase (EC 2.1.1.-, 2.1.1.258, 2.3.1.169), encoded by cdf:CD630_07270.

enterobacterial common antigen biosynthesis
- UDP-N-acetylglucosamine + Undecaprenylphosphate <-> Undecaprenyl diphospho N-acetyl-glucosamine + UMP in the cytosol. Udp-N-Acetyl-D-Glucosamine:Undecaprenyl-Phosphate N-Acetyl-D-Glucosamine Phosphotransferase (EC 2.7.8.33), encoded by pdc:CDIF630_01367.

Sphingolipid metabolism
- Sulfatide + H2O <-> Cerebroside + Sulfate + H+ in the cytosol. Sulfatide sulfohydrolase (EC 3.1.6.1, 3.1.6.8), encoded by vir:X953_15095.
- Cerebroside + 5-acetamido-3,5-dideoxy-D-glycero-beta-D-galacto-non-2-ulopyranosonate <-> GM4 + H2O in the cytosol. Acylneuraminyl hydrolase (EC 3.2.1.18), encoded by tpyo:X956_00875.

Steroid hormone biosynthesis
- Estrone 3-sulfate + H2O -> Estrone + Sulfate + H+ in the cytosol. Estrone 3-sulfate sulfohydrolase (EC 3.1.6.1, 3.1.6.2), encoded by vir:X953_15095.

Steroid degradation
- 1,4-Androstadiene-3,17-dione + NADH + O2 + H+ -> 9alpha-Hydroxyandrosta-1,4-diene-3,17-dione + H2O + NAD in the cytosol. Androsta-1,4-Diene-3,17-Dione,Nadh:Oxygen Oxidoreductase (9Alpha-Hydroxylating) (EC 1.14.13.142), encoded by gmr:GmarT_59890.

Phosphonate and phosphinate metabolism
- Ciliatine + Pyruvate <-> Phosphonoacetaldehyde + L-Alanine in the cytosol. (2-Aminoethyl)phosphonate:pyruvate aminotransferase (EC 2.6.1.37), encoded by cdf:CD630_07400.
- Phosphonoacetaldehyde + H2O -> Phosphate + H+ + Acetaldehyde in the cytosol. 2-Phosphonoacetaldehyde phosphonohydrolase (EC 3.11.1.1), encoded by cdc:CD196_2693.

Aminoacyl-tRNA biosynthesis
- Glu-tRNA(Gln) + H2O + ATP + L-Glutamine <-> Gln-tRNA(Gln) + ADP + Phosphate + L-Glutamate + H+ in the cytosol. Glu-Trna(Gln):L-Glutamine Amido-Ligase(Adp-Forming) (EC 6.3.5.7), encoded by meth:MBMB1_0186.

Ether lipid metabolism
- Plasmenylethanolamine + H2O <-> 2-Acyl-1-(1-alkenyl)-sn-glycero-3-phosphate + H+ + Aminoethanol in the cytosol. R07385 (EC 3.1.4.4), encoded by dex:HWD60_04795.

acetyl-CoA fermentation to butanoate II
- 3-Hydroxybutanoyl-CoA + NADP <-> NADPH + H+ + Acetoacetyl-CoA in the cytosol. (S)-3-Hydroxybutanoyl-CoA:NADP+ oxidoreductase (EC 1.1.1.157, 1.1.1.36), encoded by cdf:CD630_10580.

poly(ribitol phosphate) wall teichoic acid biosynthesis I (B. subtilis)
- Undecaprenyl diphospho N-acetyl-glucosamine + UDP-N-acetyl-D-mannosamine <-> N-Acetyl-beta-D-mannosaminyl-1,4-N-acetyl-D- glucosaminyldiphosphoundecaprenol + UDP in the cytosol. Udp-N-Acetyl-D-Mannosamine:N-Acetyl-Beta-D-Glucosaminyldiphosphoundecaprenol Beta-1,4-N-Acetylmannosaminyltransferase (EC 2.4.1.187), no gene assigned.

ATP biosynthesis
- H2O [extracellular] + ATP [cytosol] + 3 H+ [extracellular] <-> ADP [cytosol] + Phosphate [cytosol] + 4 H+ [cytosol]. Coupling Factors (F0, F1 And Cf1) (EC 3.6.3.14, 7.1.2.2), no gene assigned.

oleoresin monoterpene volatiles biosynthesis
- Geranyldiphosphate -> (-)-beta-Phellandrene + PPi + H+ in the cytosol. (-)-Beta-Phellandrene Synthase (EC 4.2.3.52), no gene assigned.

L-histidine degradation I
- L-Histidine -> Urocanate + NH3 in the cytosol. Histidase (EC 4.3.1.3), no gene assigned.

nitrate reduction I (denitrification)
- Nitrite [extracellular] + Nitrate [extracellular] <-> Nitrite [cytosol] + Nitrate [cytosol]. nitrate transport in via nitrite antiport, no gene assigned.

4-aminophenol degradation
- H2O + H+ + p-Aminophenol <-> NH3 + Quinol in the cytosol. benzene-1,4-diol synthase (EC 3.5.4.-), no gene assigned.

iron reduction and absorption
- 2 Fe2+ [extracellular] <-> 2 Fe2+ [cytosol]. RXN-9458.ce, no gene assigned.

rubber biosynthesis
- Isopentenyldiphosphate + Farnesyldiphosphate -> trans,trans,cis-Geranylgeranyl diphosphate + PPi + H+ in the cytosol. Farnesyl Diphosphate:Isopentenyl Diphosphate Farnesyl Cistransferase (EC 2.5.1.-), no gene assigned.

L-lysine biosynthesis I
- Pyruvate + L-Aspartate4-semialdehyde -> Dihydrodipicolinate + 2 H2O + H+ in the cytosol. L-Aspartate-4-Semialdehyde Hydro-Lyase (Adding Pyruvate And Cyclizing) (EC 4.2.1.52), no gene assigned.

L-methionine biosynthesis IV (archaea)
- 2 Reduced-ferredoxins + 3 H+ + H2S + L-Aspartate4-semialdehyde <-> 2 Oxidized-ferredoxins + H2O + Homocysteine in the cytosol. rxn41427_c (EC 2.8.1.m), no gene assigned.

assimilatory sulfate reduction II
- 3 H2O + H2S + 6 Oxidized-ferredoxins <-> 6 H+ + Sulfite + 6 Reduced-ferredoxins in the cytosol. SULFITE-REDUCTASE-FERREDOXIN-RXN (EC 1.8.7.1), no gene assigned.

hydrogen production I
- NAD + 2 H2 + 2 Oxidized-ferredoxins <-> NADH + 3 H+ + 2 Reduced-ferredoxins in the cytosol. bifurcating [FeFe] hydrogenase (EC 1.12.1.4), no gene assigned.

1,3-propanediol biosynthesis (engineered)
- D-Glucose [extracellular] + H+ [extracellular] <-> D-Glucose [cytosol] + H+ [cytosol]. D-glucose transport in via proton symport (periplasm), no gene assigned.